One subsystem of GapfilledCSC031 (pnnl-predictive-phenomics/concerto), a genome-scale metabolic model of an organism or community that the file does not name: 8 reactions and 1 gene.
The model file names no subsystems; reactions are grouped by the subsystem or pathway that their identifiers have in BiGG, VMH, KEGG or MetaCyc, so a group may be only a fragment of its pathway.

reaction | equation | compartment | EC | gene rule | PMID
Fatty acid  CoA ligase  hexadecanoate | ATP + CoA + Hexadecanoate (n-C16:0) => AMP + Palmitoyl-CoA (n-C16:0CoA) + Diphosphate | cytosol | 6.2.1.3 | LFNDFJ_16410 | -
Fatty acid  CoA ligase  hexadecenoate | ATP + CoA + Hexadecenoate (n-C16:1) => AMP + Hexadecenoyl-CoA (n-C16:1CoA) + Diphosphate | cytosol | - | LFNDFJ_16410 | -
Fatty acid  CoA ligase  octadecanoate | ATP + CoA + Octadecanoate (n-C18:0) => AMP + Diphosphate + Stearoyl-CoA (n-C18:0CoA) | cytosol | 6.2.1.3 | LFNDFJ_16410 | -
Fatty acid  CoA ligase  octadecenoate | ATP + CoA + Octadecenoate (n-C18:1) => AMP + Octadecenoyl-CoA (n-C18:1CoA) + Diphosphate | cytosol | - | LFNDFJ_16410 | -
Fatty-acid--CoA ligase | ATP + CoA + Vaccenic acid => AMP + Diphosphate + Vaccenyl coenzyme A | cytosol | - | LFNDFJ_16410 | -
Linoleic acid:CoA ligase (AMP-forming) | ATP + CoA + Linoleic acid (all cis C18:2) n-6 => AMP + Linoleic coenzyme A + Diphosphate | cytosol | 6.2.1.3 | LFNDFJ_16410 | -
Fatty-acid--CoA ligase | Arachidic acid + ATP + CoA <=> AMP + Arachidyl coenzyme A + Diphosphate | cytosol | - | - | -
Fatty-acid--CoA ligase (octanoate) | ATP + CoA + Octanoate (n-C8:0) => AMP + Octanoyl-CoA (n-C8:0CoA) + Diphosphate | cytosol | 6.2.1.3 | LFNDFJ_16410 | -

Subsystem: Fatty acid activation